# Photosynthesis - antenna proteins - Synechocystis sp. PCC 6803 PCC-P
KEGG pathway syq00196
Organism: Synechocystis sp. PCC 6803 PCC-P (Prokaryotes > Bacteria > Cyanobacteriota > Synechocystis)
Derived from the reference map by orthology, which does not show that the pathway is active here.
Class: Metabolism > Energy metabolism

The chlorophyll-binding subunits of photosystems I and II are internal antenna light-harvesting proteins of oxygenic photosynthesis. The antenna proteins that exist in phycobilisomes in cyanobacteria and light-harvesting chlorophyll protein complexes in green plants act as peripheral antenna systems, enabling more efficient absorption of light energy.

## Genes
apcA (SYNPCCP_1297): allophycocyanin a chain [K02092]
apcB (SYNPCCP_1298): allophycocyanin b chain [K02093]
apcC (SYNPCCP_1299): phycobilisome LC linker polypeptide [K02094]
apcD (SYNPCCP_0310): allophycocyanin-B [K02095]
apcE (SYNPCCP_2077): phycobilisome LCM core-membrane linker polypeptide ApcE [K02096]
apcF (SYNPCCP_2952): phycobilisome core component [K02097]
cpcA (SYNPCCP_0656): phycocyanin a subunit [K02284]
cpcB (SYNPCCP_0657): phycocyanin b subunit [K02285]
cpcC (SYNPCCP_0654): phycocyanin associated linker protein [K02286]
cpcC (SYNPCCP_0655): phycocyanin associated linker protein [K02286]
cpcD (SYNPCCP_0653): phycocyanin associated linker protein [K02287]
cpcE (SYNPCCP_1106): phycocyanin alpha phycocyanobilin lyase CpcE [K02288; EC 4.4.1.32]
cpcF (SYNPCCP_0076): phycocyanin alpha phycocyanobilin lyase CpcF [K02289; EC 4.4.1.32]
cpcG1 (SYNPCCP_0543): phycobilisome rod-core linker polypeptide CpcG1 [K02290]
cpcG2 (SYNPCCP_3026): phycobilisome rod-core linker polypeptide CpcG2 [K02290]
